EMBL GEMs Eubacterium plexicaudatum ASF492: Oxidative Phosphorylation
Organism: Eubacterium plexicaudatum ASF492
4 reactions and 2 genes.
The model file names no subsystems; reactions are grouped by the subsystem or pathway that their identifiers have in BiGG, VMH, KEGG or MetaCyc, so a group may be only a fragment of its pathway.

1. Calcium transport via ABC system, EC 3.6.3.8
   ATP [cytosol] + H2O [cytosol] + Calcium [extracellular space] => ADP [cytosol] + Calcium [cytosol] + H+ [cytosol] + Phosphate [cytosol]
   Genes: WP_004061771.1

2. Nitrate reductase (Menaquinol-8)
   2 H+ [cytosol] + Menaquinol 8 [cytosol] + Nitrate [cytosol] => H2O [cytosol] + Menaquinone 8 [cytosol] + Nitrite [cytosol] + 2 H+ [extracellular space]

3. Thioredoxin reductase (NADPH), EC 1.8.1.9
   H+ + NADPH + Oxidized thioredoxin => NADP+ + Reduced thioredoxin  (cytosol)
   Genes: WP_004061672.1

4. Trithionate Reductase
   Menaquinol 8 [cytosol] + Trithionate [periplasm] => 4 H+ [cytosol] + Menaquinone 8 [cytosol] + Sulfite [periplasm] + Thiosulfate [periplasm]

Genes: WP_004061771.1, WP_004061672.1